Taurine and hypotaurine metabolism in Aequorivita sublithincola (strain DSM 14238 / LMG 21431 / ACAM 643 / 9-3)
Subsystem of Path2Models BMID000000142347, a genome-scale metabolic model of Aequorivita sublithincola (strain DSM 14238 / LMG 21431 / ACAM 643 / 9-3). It holds 3 reactions and 6 genes.
The model assigns no subsystems; reactions are grouped by the KEGG pathway of their KEGG reaction, so a group may be only a fragment of its pathway. Arrows are two-way because the pipeline did not curate directions.

reaction | equation | compartment | EC | gene rule | PMID
L-Alanine:NAD+ oxidoreductase (deaminating) | H2O + L-alanine zwitterion + NAD(+) <=> H(+) + NADH(2-) + NH4(+) + pyruvate | intracellular | 1.4.1.1 | Aeqsu_2644 | -
L-glutamate:NAD+ oxidoreductase (deaminating) | H2O + NAD(+) + L-glutamate <=> H(+) + NADH(2-) + NH4(+) + 2-oxoglutarate | intracellular | 1.4.1.2, 1.4.1.3, 1.4.1.4 | Aeqsu_1470 or Aeqsu_1554 or Aeqsu_0451 or Aeqsu_0519 | -
(5-L-glutamyl)-peptide:taurine 5-glutamyltransferase | taurine + (5-L-Glutamyl)-peptide <=> a peptide + 5-Glutamyl-taurine | intracellular | 2.3.2.2 | Aeqsu_2954 | -

Genes: Aeqsu_2644, Aeqsu_1470, Aeqsu_1554, Aeqsu_0451, Aeqsu_0519, Aeqsu_2954